RA10 (SystemsBioinformatics/pub-data): gallate degradation I
Organism: Pseudomonas putida KT2440
4 reactions and 5 genes.

1. gallate dioxygenase (GALLATE-DIOXYGENASE-RXN), EC 1.13.11.57
   gallate + oxygen -> (1E)-4-oxobut-1-ene-1,2,4-tricarboxylate + 2 H+  (system)
   Genes: PP_2518

2. 4-oxalomesaconate tautomerase (RXN-9983), EC 5.3.2.8
   (1E)-4-oxobut-1-ene-1,2,4-tricarboxylate <-> (1E,3E)-4-hydroxybuta-1,3-diene-1,2,4-tricarboxylate  (system)
   Genes: PP_2055 or PP_2513

3. 4-oxalmesaconate hydratase;4-carboxy-2-hydroxymuconate hydratase;4-oxalomesaconate hydratase (RXN-2463), EC 4.2.1.83
   2-hydroxy-4-oxobutane-1,2,4-tricarboxylate <-> (1E,3E)-4-hydroxybuta-1,3-diene-1,2,4-tricarboxylate + H2O  (system)
   Genes: PP_2515

4. 4-carboxy-4-hydroxy-2-oxoadipate aldolase;4-oxalocitramalate aldolase (RXN-2464), EC 4.1.3.17
   2-hydroxy-4-oxobutane-1,2,4-tricarboxylate <-> oxaloacetate + pyruvate  (system)
   Genes: PP_2514

Genes: PP_2518, PP_2055, PP_2513, PP_2514, PP_2515